Cardiolipin Biosynthesis CL(i-14:0/a-13:0/i-20:0/i-19:0)[rac] (SMP0409881)

Organism: Mus musculus
Category: Metabolite Pathway / Metabolic

Summary:
Cardiolipin (CL) is an important component of the inner mitochondrial membrane where it constitutes about 20% of the total lipid composition. It is essential for the optimal function of numerous enzymes that are involved in mitochondrial energy metabolism (Wikipedia). Cardiolipin biosynthesis occurs mainly in the mitochondria, but there also exists an alternative synthesis route for CDP-diacylglycerol that takes place in the endoplasmic reticulum. This second route may supplement this pathway. All membrane-localized enzymes are coloured dark green in the image. First, dihydroxyacetone phosphate (or glycerone phosphate) from glycolysis is used by the cytosolic enzyme glycerol-3-phosphate dehydrogenase [NAD(+)] to synthesize sn-glycerol 3-phosphate. Second, the mitochondrial outer membrane enzyme glycerol-3-phosphate acyltransferase esterifies an acyl-group to the sn-1 position of sn-glycerol 3-phosphate to form 1-acyl-sn-glycerol 3-phosphate (lysophosphatidic acid or LPA). Third, the enzyme 1-acyl-sn-glycerol-3-phosphate acyltransferase converts LPA into phosphatidic acid (PA or 1,2-diacyl-sn-glycerol 3-phosphate) by esterifying an acyl-group to the sn-2 position of the glycerol backbone. PA is then transferred to the inner mitochondrial membrane to continue cardiolipin synthesis. Fourth, magnesium-dependent phosphatidate cytidylyltransferase catalyzes the conversion of PA into CDP-diacylglycerol. Fifth, CDP-diacylglycerol--glycerol-3-phosphate 3-phosphatidyltransferase synthesizes phosphatidylglycerophosphate (PGP). Sixth, phosphatidylglycerophosphatase and protein-tyrosine phosphatase dephosphorylates PGP to form phosphatidylglycerol (PG). Last, cardiolipin synthase catalyzes the synthesis of cardiolipin by transferring a phosphatidyl group from a second CDP-diacylglycerol to PG. It requires a divalent metal cation cofactor.

Proteins:
Glycerol-3-phosphate dehydrogenase [NAD(+)], cytoplasmic (Gpd1, P13707); Glycerol-3-phosphate dehydrogenase [NAD(+)], cytoplasmic (Gpd1, Q5DTS5); 1-Acyl-sn-glycerol-3-phosphate acyltransferase epsilon (Agpat5, Q9D1E8); 1-acyl-sn-glycerol-3-phosphate acyltransferase epsilon (Agpat5, Q8CGN6); Phosphatidate cytidylyltransferase 2 (Cds2, Q99L43); Phosphatidate cytidylyltransferase 2 (Cds2, Q6NSU1); CDP-diacylglycerol--glycerol-3-phosphate 3-phosphatidyltransferase, mitochondrial (Pgs1, Q8BHF7); CDP-diacylglycerol--glycerol-3-phosphate 3-phosphatidyltransferase, mitochondrial (Pgs1, Q8R4R7); Phosphatidylglycerophosphatase and protein-tyrosine phosphatase 1 (Ptpmt1, Q66GT5); Phosphatidylglycerophosphatase and protein-tyrosine phosphatase 1 (Ptpmt1, Q9D622); Glycerol-3-phosphate acyltransferase; Cardiolipin synthase

Genes in the diagram:
Gpam, Crls1

Metabolites:
Anteisotridecanoyl-CoA; CDP-DG(i-14:0/a-13:0); CDP-DG(i-20:0/i-19:0); Coenzyme A; Cytidine monophosphate; Cytidine triphosphate; Dihydroxyacetone phosphate; Glycerol 3-phosphate; Hydrogen Ion; Isotetradecanoyl-CoA; LysoPA(i-14:0/0:0); NAD; NADH; PA(i-14:0/a-13:0); PG(16:0/16:0); PGP(i-14:0/a-13:0); Phosphate; Pyrophosphate; Water

Reactions among these elements:
1. Dihydroxyacetone phosphate + NADH => Glycerol 3-phosphate + NAD; catalysed by Glycerol-3-phosphate dehydrogenase [NAD(+)], cytoplasmic (Gpd1)
2. Isotetradecanoyl-CoA + Glycerol 3-phosphate => Coenzyme A + LysoPA(i-14:0/0:0); catalysed by Glycerol-3-phosphate acyltransferase
3. LysoPA(i-14:0/0:0) + Anteisotridecanoyl-CoA => PA(i-14:0/a-13:0) + Coenzyme A; catalysed by 1-Acyl-sn-glycerol-3-phosphate acyltransferase epsilon
4. Cytidine triphosphate + PA(i-14:0/a-13:0) => Pyrophosphate + CDP-DG(i-14:0/a-13:0); catalysed by Phosphatidate cytidylyltransferase 2
5. CDP-DG(i-14:0/a-13:0) + Glycerol 3-phosphate => PGP(i-14:0/a-13:0) + Cytidine monophosphate; catalysed by CDP-diacylglycerol--glycerol-3-phosphate 3-phosphatidyltransferase, mitochondrial

References:
PMID 3027100, PMID 3755721, PMID 3015943, PMID 1721057, PMID 16682971, PMID 16141072